Cardiolipin Biosynthesis CL(a-13:0/a-17:0/i-13:0/a-15:0)[rac] (SMP0366301)

Organism: Homo sapiens
Category: Metabolite Pathway / Metabolic

Summary:
Cardiolipin (CL) is an important component of the inner mitochondrial membrane where it constitutes about 20% of the total lipid composition. It is essential for the optimal function of numerous enzymes that are involved in mitochondrial energy metabolism (Wikipedia). Cardiolipin biosynthesis occurs mainly in the mitochondria, but there also exists an alternative synthesis route for CDP-diacylglycerol that takes place in the endoplasmic reticulum. This second route may supplement this pathway. All membrane-localized enzymes are coloured dark green in the image. First, dihydroxyacetone phosphate (or glycerone phosphate) from glycolysis is used by the cytosolic enzyme glycerol-3-phosphate dehydrogenase [NAD(+)] to synthesize sn-glycerol 3-phosphate. Second, the mitochondrial outer membrane enzyme glycerol-3-phosphate acyltransferase esterifies an acyl-group to the sn-1 position of sn-glycerol 3-phosphate to form 1-acyl-sn-glycerol 3-phosphate (lysophosphatidic acid or LPA). Third, the enzyme 1-acyl-sn-glycerol-3-phosphate acyltransferase converts LPA into phosphatidic acid (PA or 1,2-diacyl-sn-glycerol 3-phosphate) by esterifying an acyl-group to the sn-2 position of the glycerol backbone. PA is then transferred to the inner mitochondrial membrane to continue cardiolipin synthesis. Fourth, magnesium-dependent phosphatidate cytidylyltransferase catalyzes the conversion of PA into CDP-diacylglycerol. Fifth, CDP-diacylglycerol--glycerol-3-phosphate 3-phosphatidyltransferase synthesizes phosphatidylglycerophosphate (PGP). Sixth, phosphatidylglycerophosphatase and protein-tyrosine phosphatase dephosphorylates PGP to form phosphatidylglycerol (PG). Last, cardiolipin synthase catalyzes the synthesis of cardiolipin by transferring a phosphatidyl group from a second CDP-diacylglycerol to PG. It requires a divalent metal cation cofactor.

Reactions among these elements:
1. Dihydroxyacetone phosphate + NADH => Glycerol 3-phosphate + NAD; enzyme: Glycerol-3-phosphate dehydrogenase [NAD(+)], cytoplasmic (GPD1)
2. Anteisotridecanoyl-CoA + Glycerol 3-phosphate => Coenzyme A + LysoPA(a-13:0/0:0); enzyme: Glycerol-3-phosphate acyltransferase (GPAM)
3. LysoPA(a-13:0/0:0) + Anteisoheptadecanoyl-CoA => PA(a-13:0/a-17:0) + Coenzyme A; enzyme: 1-Acyl-sn-glycerol-3-phosphate acyltransferase epsilon (AGPAT5)
4. Cytidine triphosphate + PA(a-13:0/a-17:0) => Pyrophosphate + CDP-DG(a-13:0/a-17:0); enzyme: Phosphatidate cytidylyltransferase 2 (CDS2)
5. CDP-DG(a-13:0/a-17:0) + Glycerol 3-phosphate => PGP(a-13:0/a-17:0) + Cytidine monophosphate; enzyme: CDP-diacylglycerol--glycerol-3-phosphate 3-phosphatidyltransferase, mitochondrial (PGS1)

Proteins:
Glycerol-3-phosphate dehydrogenase [NAD(+)], cytoplasmic (GPD1, P21695); 1-Acyl-sn-glycerol-3-phosphate acyltransferase epsilon (AGPAT5, Q9NUQ2); Phosphatidate cytidylyltransferase 2 (CDS2, O95674); CDP-diacylglycerol--glycerol-3-phosphate 3-phosphatidyltransferase, mitochondrial (PGS1, Q32NB8); Phosphatidylglycerophosphatase and protein-tyrosine phosphatase 1 (PTPMT1, Q8WUK0); Cardiolipin synthase (CRLS1, Q9UJA2); Glycerol-3-phosphate acyltransferase

Genes in the diagram:
GPAM

Metabolites:
Anteisoheptadecanoyl-CoA; Anteisotridecanoyl-CoA; CDP-DG(a-13:0/a-17:0); CDP-DG(i-13:0/a-15:0); Coenzyme A; Cytidine monophosphate; Cytidine triphosphate; Dihydroxyacetone phosphate; Glycerol 3-phosphate; Hydrogen Ion; LysoPA(a-13:0/0:0); NAD; NADH; PA(a-13:0/a-17:0); PG(16:0/16:0); PGP(a-13:0/a-17:0); Phosphate; Pyrophosphate; Water

References:
PMID 16678169, PMID 21173190, PMID 22409430, PMID 16460752, PMID 24549054, PMID 7772607, PMID 14702039, PMID 17974005